Glycerolipid metabolism in an organism or community that the file does not name (part 4 of 6)
Subsystem of BOFsensitivity_HTf1 (jdtibochab/sensitivityAnalysis), a genome-scale metabolic model of an organism or community that the file does not name. It holds 359 reactions and 36 genes.

- 1,2-Diacyl-sn-glycerol (1,2-di-(11Z)-octadecenoyl, 18:1(11Z)/18:1(11Z)) + coniferonyl-coa -> CoA + Triacylglycerol (18:1(11Z)/18:1(11Z)/18:4(5Z,9Z,12Z,15Z)) in the cytoplasm. acyl-CoA: diacylglycerol acyltransferase (18:4(5Z,9Z,12Z,15Z)) (EC 2.3.1.20), encoded by genemark_Scaffold_211-abinit-gene-0.14. KEGG R02251.
- H2O + Triacylglycerol (18:1(11Z)/18:1(11Z)/18:4(5Z,9Z,12Z,15Z)) -> 1,2-Diacyl-sn-glycerol (1,2-di-(11Z)-octadecenoyl, 18:1(11Z)/18:1(11Z)) + coniferonic acid (18:4(5Z,9Z,12Z,15Z)) in the cytoplasm. triacylglycerol acylhydrolase (18:1(11Z)/18:1(11Z)/18:4(5Z,9Z,12Z,15Z)) (EC 3.1.1.3), encoded by (maker_Scaffold_256-augustus-gene-0.43) or (maker_Scaffold_327-snap-gene-0.105). KEGG R02250. No references. Homology model and subcellular prediction methods indicate that this reaction takes place in the cytoplasm. Gene matches with C. variabilis and C. reinhardtii. Reaction from C. reinhardtii.
- 1,2-Diacyl-sn-glycerol (1,2-di-(11Z)-octadecenoyl, 18:1(11Z)/18:1(11Z)) + S-Adenosyl-L-methionine -> 5-Methylthioadenosine + diacylglycerolhomoserine (18:1(11Z)/18:1(11Z)) + H+ in the cytoplasm. betaine lipid synthase (3-amino-3-carboxypropyltransferase) (18:1(11Z)/18:1(11Z)), encoded by augustus_masked_Scaffold_79-abinit-gene-0.2. No references. Homology model and subcellular prediction methods indicate that this reaction takes place in the cytoplasm. Gene match with C. variabilis. Reaction from C. reinhardtii.
- 3 S-Adenosyl-L-methionine + diacylglycerolhomoserine (18:1(11Z)/18:1(11Z)) -> 3 S-Adenosyl-L-homocysteine + diacylglyceryl-N,N,N-trimethylhomoserine (18:1(11Z)/18:1(11Z)) + 3 H+ in the cytoplasm. betaine lipid synthase (trimethylase) (18:1(11Z)/18:1(11Z)), encoded by augustus_masked_Scaffold_79-abinit-gene-0.2. No references. Homology model and subcellular prediction methods indicate that this reaction takes place in the cytoplasm. Gene match with C. variabilis. Reaction from C. reinhardtii.
- 1,2-Diacyl-sn-glycerol (1,2-di-(11Z)-octadecenoyl, 18:1(11Z)/18:1(11Z)) + H2O -> H+ + 1-monoacylglycerol (18:1(11Z)) + octadecenoate (18:1(11Z)) in the cytoplasm. 1,2-diacyl-sn-glycerol acylhydrolase (18:1(11Z)/18:1(11Z)) (EC 3.1.1.3), encoded by genemark_Scaffold_1035-abinit-gene-0.23. KEGG R02687. No references. Subcellular prediction methods and homology model indicate that this reaction takes place in the cytoplasm. Gene match with C. variabilis. Reaction from C. reinhardtii.
- H2O + 1-monoacylglycerol (18:1(11Z)) -> Glycerol + H+ + octadecenoate (18:1(11Z)) in the cytoplasm. 1-acylglycerol acylhydrolase (18:1(11Z)) (EC 3.1.1.23), encoded by genemark_Scaffold_335-abinit-gene-0.8. KEGG R01351.
- 1,2-Diacyl-sn-glycerol (1,2-di-(11Z)-octadecenoyl, 18:1(11Z)/18:1(11Z)) + ATP -> ADP + H+ + 1-(11Z)-octadecenoyl,2-(11Z)-octadecenoyl-sn-glycerol 3-phosphate in the cytoplasm. diacylglycerol kinase (18:1(11Z)/18:1(11Z)) (EC 2.7.1.107), encoded by (maker_Scaffold_1614-snap-gene-0.26) or (maker_Scaffold_1527-augustus-gene-0.24). KEGG R02240. No references. Homology model indicates that this reaction takes place in the cytoplasm and chloroplast. Gene match with C. variabilis. Reaction from C. reinhardtii.
- H2O + 1-(11Z)-octadecenoyl,2-(11Z)-octadecenoyl-sn-glycerol 3-phosphate -> 1,2-Diacyl-sn-glycerol (1,2-di-(11Z)-octadecenoyl, 18:1(11Z)/18:1(11Z)) + Phosphate in the cytoplasm. phosphatidate phosphatase (18:1(11Z)/18:1(11Z)) (EC 3.1.3.4), encoded by (maker_Scaffold_1521-augustus-gene-0.24) or (maker_Scaffold_1571-augustus-gene-0.57). KEGG R02239. No references. Homology model indicates that this reaction takes place in the cytoplasm and chloroplast. Gene match with C. variabilis. Reaction from C. reinhardtii.
- 1,2-Diacyl-sn-glycerol (1,2-di-(11Z)-octadecenoyl, 18:1(11Z)/18:1(11Z)) + 1-(11Z)-octadecenoyl,2-hexadecanoyl-sn-glycerol 3-phosphate -> 1-octadec-11-enoyl-sn-glycerol 3-phosphate + Triacylglycerol (18:1(11Z)/18:1(11Z)/16:0) in the cytoplasm. phospholipid: diacylglycerol acyltransferase (16:0) (EC 2.3.1.158), encoded by maker_Scaffold_112-augustus-gene-0.87. KEGG R05333. Nichols presents the lipid profile of Chlorella vulgaris, and this reaction must be present to achieve the lipid profile. Homology model indicates that this reaction takes place in the cytoplasm. Gene match with C. variabilis Reaction from C. reinhardtii.
- 1-octadec-11-enoyl-sn-glycerol 3-phosphate + Palmitoyl-CoA (n-C16:0CoA) -> CoA + 1-(11Z)-octadecenoyl,2-hexadecanoyl-sn-glycerol 3-phosphate in the cytoplasm. 1-octadec-11-enoyl-sn-glycerol 3-phosphate O-acyltransferase (n-C16:0) (CoA substrate) (EC 2.3.1.51), encoded by maker_Scaffold_3256-snap-gene-0.9. KEGG R02241. No references. Subcellular prediction methods and homology model indicate that this reaction takes place in the cytoplasm and chloroplast. Gene match with C. variabilis. Reaction from C. reinhardtii.
- 1,2-Diacyl-sn-glycerol (1-hexadecanoyl,2-(11Z)-octadecenoyl, 16:0/18:1(11Z)) + 1-(11Z)-octadecenoyl,2-hexadecanoyl-sn-glycerol 3-phosphate -> 1-octadec-11-enoyl-sn-glycerol 3-phosphate + Triacylglycerol (16:0/18:1(11Z)/16:0) in the cytoplasm. phospholipid: diacylglycerol acyltransferase (16:0) (EC 2.3.1.158), encoded by maker_Scaffold_112-augustus-gene-0.87. KEGG R05333. Nichols presents the lipid profile of Chlorella vulgaris, and this reaction must be present to achieve the lipid profile. Homology model indicates that this reaction takes place in the cytoplasm. Gene match with C. variabilis Reaction from C. reinhardtii.
- 1-octadec-11-enoyl-sn-glycerol 3-phosphate + (11Z)-octadecenoyl-coa -> CoA + 1-(11Z)-octadecenoyl,2-(11Z)-octadecenoyl-sn-glycerol 3-phosphate in the cytoplasm. 1-octadec-11-enoyl-sn-glycerol 3-phosphate O-acyltransferase ((11Z)-C18:1) (CoA substrate) (EC 2.3.1.51), encoded by maker_Scaffold_3256-snap-gene-0.9. KEGG R02241. No references. Subcellular prediction methods and homology model indicate that this reaction takes place in the cytoplasm and chloroplast. Gene match with C. variabilis. Reaction from C. reinhardtii.
- 1,2-Diacyl-sn-glycerol (1-hexadecanoyl,2-(11Z)-octadecenoyl, 16:0/18:1(11Z)) + 1-(11Z)-octadecenoyl,2-(11Z)-octadecenoyl-sn-glycerol 3-phosphate -> 1-octadec-11-enoyl-sn-glycerol 3-phosphate + Triacylglycerol (16:0/18:1(11Z)/18:1(11Z)) in the cytoplasm. phospholipid: diacylglycerol acyltransferase (18:1(11Z)) (EC 2.3.1.158), encoded by maker_Scaffold_112-augustus-gene-0.87. KEGG R05333. Nichols presents the lipid profile of Chlorella vulgaris, and this reaction must be present to achieve the lipid profile. Homology model indicates that this reaction takes place in the cytoplasm. Gene match with C. variabilis Reaction from C. reinhardtii.
- 1-octadec-11-enoyl-sn-glycerol 3-phosphate + (9Z)-octadecenoyl-coa -> CoA + 1-(11Z)-octadecenoyl,2-(9Z)-octadecenoyl-sn-glycerol 3-phosphate in the cytoplasm. 1-octadec-11-enoyl-sn-glycerol 3-phosphate O-acyltransferase ((9Z)-C18:1) (CoA substrate) (EC 2.3.1.51), encoded by maker_Scaffold_3256-snap-gene-0.9. KEGG R02241. No references. Subcellular prediction methods and homology model indicate that this reaction takes place in the cytoplasm and chloroplast. Gene match with C. variabilis. Reaction from C. reinhardtii.
- H2O + 1-(11Z)-octadecenoyl,2-(9Z)-octadecenoyl-sn-glycerol 3-phosphate -> 1,2-Diacyl-sn-glycerol (1-(11Z)-octadecenoyl,2-(9Z)-octadecenoyl, 18:1(11Z)/18:1(9Z)) + Phosphate in the cytoplasm. phosphatidate phosphatase (18:1(11Z)/18:1(9Z)) (EC 3.1.3.4), encoded by (maker_Scaffold_1521-augustus-gene-0.24) or (maker_Scaffold_1571-augustus-gene-0.57). KEGG R02239. No references. Homology model indicates that this reaction takes place in the cytoplasm and chloroplast. Gene match with C. variabilis. Reaction from C. reinhardtii.
- 1,2-Diacyl-sn-glycerol (1-(11Z)-octadecenoyl,2-(9Z)-octadecenoyl, 18:1(11Z)/18:1(9Z)) + Palmitoyl-CoA (n-C16:0CoA) -> CoA + Triacylglycerol (18:1(11Z)/18:1(9Z)/16:0) in the cytoplasm. acyl-CoA: diacylglycerol acyltransferase (16:0) (EC 2.3.1.20), encoded by genemark_Scaffold_211-abinit-gene-0.14. KEGG R02251.
- H2O + Triacylglycerol (18:1(11Z)/18:1(9Z)/16:0) -> 1,2-Diacyl-sn-glycerol (1-(11Z)-octadecenoyl,2-(9Z)-octadecenoyl, 18:1(11Z)/18:1(9Z)) + H+ + Hexadecanoate (n-C16:0) in the cytoplasm. triacylglycerol acylhydrolase (18:1(11Z)/18:1(9Z)/16:0) (EC 3.1.1.3), encoded by (maker_Scaffold_256-augustus-gene-0.43) or (maker_Scaffold_327-snap-gene-0.105). KEGG R02250. No references. Homology model and subcellular prediction methods indicate that this reaction takes place in the cytoplasm. Gene matches with C. variabilis and C. reinhardtii. Reaction from C. reinhardtii.
- 1,2-Diacyl-sn-glycerol (1-(11Z)-octadecenoyl,2-(9Z)-octadecenoyl, 18:1(11Z)/18:1(9Z)) + octadecanoyl-coa -> CoA + Triacylglycerol (18:1(11Z)/18:1(9Z)/18:0) in the cytoplasm. acyl-CoA: diacylglycerol acyltransferase (18:0) (EC 2.3.1.20), encoded by genemark_Scaffold_211-abinit-gene-0.14. KEGG R02251.
- H2O + Triacylglycerol (18:1(11Z)/18:1(9Z)/18:0) -> 1,2-Diacyl-sn-glycerol (1-(11Z)-octadecenoyl,2-(9Z)-octadecenoyl, 18:1(11Z)/18:1(9Z)) + H+ + octadecanoate (n-C18:0) in the cytoplasm. triacylglycerol acylhydrolase (18:1(11Z)/18:1(9Z)/18:0) (EC 3.1.1.3), encoded by (maker_Scaffold_256-augustus-gene-0.43) or (maker_Scaffold_327-snap-gene-0.105). KEGG R02250. No references. Homology model and subcellular prediction methods indicate that this reaction takes place in the cytoplasm. Gene matches with C. variabilis and C. reinhardtii. Reaction from C. reinhardtii.
- 1,2-Diacyl-sn-glycerol (1-(11Z)-octadecenoyl,2-(9Z)-octadecenoyl, 18:1(11Z)/18:1(9Z)) + (11Z)-octadecenoyl-coa -> CoA + Triacylglycerol (18:1(11Z)/18:1(9Z)/18:1(11Z)) in the cytoplasm. acyl-CoA: diacylglycerol acyltransferase (18:1(11Z)) (EC 2.3.1.20), encoded by genemark_Scaffold_211-abinit-gene-0.14. KEGG R02251.
- H2O + Triacylglycerol (18:1(11Z)/18:1(9Z)/18:1(11Z)) -> 1,2-Diacyl-sn-glycerol (1-(11Z)-octadecenoyl,2-(9Z)-octadecenoyl, 18:1(11Z)/18:1(9Z)) + H+ + octadecenoate (18:1(11Z)) in the cytoplasm. triacylglycerol acylhydrolase (18:1(11Z)/18:1(9Z)/18:1(11Z)) (EC 3.1.1.3), encoded by (maker_Scaffold_256-augustus-gene-0.43) or (maker_Scaffold_327-snap-gene-0.105). KEGG R02250. No references. Homology model and subcellular prediction methods indicate that this reaction takes place in the cytoplasm. Gene matches with C. variabilis and C. reinhardtii. Reaction from C. reinhardtii.
- 1,2-Diacyl-sn-glycerol (1-(11Z)-octadecenoyl,2-(9Z)-octadecenoyl, 18:1(11Z)/18:1(9Z)) + (9Z)-octadecenoyl-coa -> CoA + Triacylglycerol (18:1(11Z)/18:1(9Z)/18:1(9Z)) in the cytoplasm. acyl-CoA: diacylglycerol acyltransferase (18:1(9Z)) (EC 2.3.1.20), encoded by genemark_Scaffold_211-abinit-gene-0.14. KEGG R02251. No references. Homology model indicates that this reaction takes place in the cytoplasm. Gene match with C. variabilis. Reaction from C. reinhardtii.
- H2O + Triacylglycerol (18:1(11Z)/18:1(9Z)/18:1(9Z)) -> 1,2-Diacyl-sn-glycerol (1-(11Z)-octadecenoyl,2-(9Z)-octadecenoyl, 18:1(11Z)/18:1(9Z)) + H+ + octadecenoate (18:1(9Z)) in the cytoplasm. triacylglycerol acylhydrolase (18:1(11Z)/18:1(9Z)/18:1(9Z)) (EC 3.1.1.3), encoded by (maker_Scaffold_256-augustus-gene-0.43) or (maker_Scaffold_327-snap-gene-0.105). KEGG R02250. No references. Homology model and subcellular prediction methods indicate that this reaction takes place in the cytoplasm. Gene matches with C. variabilis and C. reinhardtii. Reaction from C. reinhardtii.
- 1,2-Diacyl-sn-glycerol (1-(11Z)-octadecenoyl,2-(9Z)-octadecenoyl, 18:1(11Z)/18:1(9Z)) + pinolenyl-coa -> CoA + Triacylglycerol (18:1(11Z)/18:1(9Z)/18:3(5Z,9Z,12Z)) in the cytoplasm. acyl-CoA: diacylglycerol acyltransferase (18:3(5Z,9Z,12Z)) (EC 2.3.1.20), encoded by genemark_Scaffold_211-abinit-gene-0.14. KEGG R02251.
- H2O + Triacylglycerol (18:1(11Z)/18:1(9Z)/18:3(5Z,9Z,12Z)) -> 1,2-Diacyl-sn-glycerol (1-(11Z)-octadecenoyl,2-(9Z)-octadecenoyl, 18:1(11Z)/18:1(9Z)) + H+ + pinolenic acid (18:3(5Z,9Z,12Z)) in the cytoplasm. triacylglycerol acylhydrolase (18:1(11Z)/18:1(9Z)/18:3(5Z,9Z,12Z)) (EC 3.1.1.3), encoded by (maker_Scaffold_256-augustus-gene-0.43) or (maker_Scaffold_327-snap-gene-0.105). KEGG R02250. No references. Homology model and subcellular prediction methods indicate that this reaction takes place in the cytoplasm. Gene matches with C. variabilis and C. reinhardtii. Reaction from C. reinhardtii.
- 1,2-Diacyl-sn-glycerol (1-(11Z)-octadecenoyl,2-(9Z)-octadecenoyl, 18:1(11Z)/18:1(9Z)) + coniferonyl-coa -> CoA + Triacylglycerol (18:1(11Z)/18:1(9Z)/18:4(5Z,9Z,12Z,15Z)) in the cytoplasm. acyl-CoA: diacylglycerol acyltransferase (18:4(5Z,9Z,12Z,15Z)) (EC 2.3.1.20), encoded by genemark_Scaffold_211-abinit-gene-0.14. KEGG R02251.
- H2O + Triacylglycerol (18:1(11Z)/18:1(9Z)/18:4(5Z,9Z,12Z,15Z)) -> 1,2-Diacyl-sn-glycerol (1-(11Z)-octadecenoyl,2-(9Z)-octadecenoyl, 18:1(11Z)/18:1(9Z)) + coniferonic acid (18:4(5Z,9Z,12Z,15Z)) in the cytoplasm. triacylglycerol acylhydrolase (18:1(11Z)/18:1(9Z)/18:4(5Z,9Z,12Z,15Z)) (EC 3.1.1.3), encoded by (maker_Scaffold_256-augustus-gene-0.43) or (maker_Scaffold_327-snap-gene-0.105). KEGG R02250. No references. Homology model and subcellular prediction methods indicate that this reaction takes place in the cytoplasm. Gene matches with C. variabilis and C. reinhardtii. Reaction from C. reinhardtii.
- 1,2-Diacyl-sn-glycerol (1-(11Z)-octadecenoyl,2-(9Z)-octadecenoyl, 18:1(11Z)/18:1(9Z)) + S-Adenosyl-L-methionine -> 5-Methylthioadenosine + diacylglycerolhomoserine (18:1(11Z)/18:1(9Z)) + H+ in the cytoplasm. betaine lipid synthase (3-amino-3-carboxypropyltransferase) (18:1(11Z)/18:1(9Z)), encoded by augustus_masked_Scaffold_79-abinit-gene-0.2. No references. Homology model and subcellular prediction methods indicate that this reaction takes place in the cytoplasm. Gene match with C. variabilis. Reaction from C. reinhardtii.
- 3 S-Adenosyl-L-methionine + diacylglycerolhomoserine (18:1(11Z)/18:1(9Z)) -> 3 S-Adenosyl-L-homocysteine + diacylglyceryl-N,N,N-trimethylhomoserine (18:1(11Z)/18:1(9Z)) + 3 H+ in the cytoplasm. betaine lipid synthase (trimethylase) (18:1(11Z)/18:1(9Z)), encoded by augustus_masked_Scaffold_79-abinit-gene-0.2. No references. Homology model and subcellular prediction methods indicate that this reaction takes place in the cytoplasm. Gene match with C. variabilis. Reaction from C. reinhardtii.
- diacylglyceryl-N,N,N-trimethylhomoserine (18:1(11Z)/18:1(9Z)) + 2 Reduced ferredoxin + 2 H+ + O2 -> diacylglyceryl-N,N,N-trimethylhomoserine (18:1(11Z)/18:2(9Z,12Z)) + 2 Oxidized ferredoxin + 2 H2O in the cytoplasm. oleate desaturase (18:1(11Z)/18:2(9Z,12Z)) (DGTS) (EC 1.14.19.-), encoded by (maker_Scaffold_1346-augustus-gene-0.80) or (maker_Scaffold_89-augustus-gene-0.152). Gurr et al. examine the role of oleate and linoleate desaturase in phospholipid synthesis in Chlorella vulgaris. Homology model indicates that this reaction takes place in the cytoplasm. Gene match with C. variabilis. Reaction from C. reinhardtii.
- diacylglyceryl-N,N,N-trimethylhomoserine (18:1(11Z)/18:2(9Z,12Z)) + 2 Reduced ferredoxin + 2 H+ + O2 -> diacylglyceryl-N,N,N-trimethylhomoserine (18:1(11Z)/18:3(5Z,9Z,12Z)) + 2 Oxidized ferredoxin + 2 H2O in the cytoplasm. delta5 desaturase (18:1(11Z)/18:3(5Z,9Z,12Z)) (DGTS) (EC 1.14.19.-), encoded by (maker_Scaffold_1346-augustus-gene-0.80) or (maker_Scaffold_89-augustus-gene-0.152). Gurr et al. examine the role of oleate and linoleate desaturase in phospholipid synthesis in Chlorella vulgaris. Homology model indicates that this reaction takes place in the cytoplasm. Gene match with C. variabilis. Reaction from C. reinhardtii.
- diacylglyceryl-N,N,N-trimethylhomoserine (18:1(11Z)/18:3(5Z,9Z,12Z)) + 2 Reduced ferredoxin + 2 H+ + O2 -> diacylglyceryl-N,N,N-trimethylhomoserine (18:1(11Z)/18:4(5Z,9Z,12Z,15Z)) + 2 Oxidized ferredoxin + 2 H2O in the cytoplasm. linoleate desaturase (18:1(11Z)/18:4(5Z,9Z,12Z,15Z)) (DGTS) (EC 1.14.19.-), encoded by (maker_Scaffold_1346-augustus-gene-0.80) or (maker_Scaffold_89-augustus-gene-0.152).
- 1,2-Diacyl-sn-glycerol (1-(11Z)-octadecenoyl,2-(9Z)-octadecenoyl, 18:1(11Z)/18:1(9Z)) + H2O -> H+ + 1-monoacylglycerol (18:1(11Z)) + octadecenoate (18:1(9Z)) in the cytoplasm. 1,2-diacyl-sn-glycerol acylhydrolase (18:1(11Z)/18:1(9Z)) (EC 3.1.1.3), encoded by genemark_Scaffold_1035-abinit-gene-0.23. KEGG R02687. No references. Subcellular prediction methods and homology model indicate that this reaction takes place in the cytoplasm. Gene match with C. variabilis. Reaction from C. reinhardtii.
- 1,2-Diacyl-sn-glycerol (1-(11Z)-octadecenoyl,2-(9Z)-octadecenoyl, 18:1(11Z)/18:1(9Z)) + ATP -> ADP + H+ + 1-(11Z)-octadecenoyl,2-(9Z)-octadecenoyl-sn-glycerol 3-phosphate in the cytoplasm. diacylglycerol kinase (18:1(11Z)/18:1(9Z)) (EC 2.7.1.107), encoded by (maker_Scaffold_1614-snap-gene-0.26) or (maker_Scaffold_1527-augustus-gene-0.24). KEGG R02240. No references. Homology model indicates that this reaction takes place in the cytoplasm and chloroplast. Gene match with C. variabilis. Reaction from C. reinhardtii.
- 1,2-Diacyl-sn-glycerol (1-hexadecanoyl,2-(11Z)-octadecenoyl, 16:0/18:1(11Z)) + 1-(11Z)-octadecenoyl,2-(9Z)-octadecenoyl-sn-glycerol 3-phosphate -> 1-octadec-11-enoyl-sn-glycerol 3-phosphate + Triacylglycerol (16:0/18:1(11Z)/18:1(9Z)) in the cytoplasm. phospholipid: diacylglycerol acyltransferase (18:1(9Z)) (EC 2.3.1.158), encoded by maker_Scaffold_112-augustus-gene-0.87. KEGG R05333. Nichols presents the lipid profile of Chlorella vulgaris, and this reaction must be present to achieve the lipid profile. Homology model indicates that this reaction takes place in the cytoplasm. Gene match with C. variabilis Reaction from C. reinhardtii.
- 1,2-Diacyl-sn-glycerol (1-hexadecanoyl,2-(9Z)-octadecenoyl, 16:0/18:1(9Z)) + 1-(11Z)-octadecenoyl,2-(9Z)-octadecenoyl-sn-glycerol 3-phosphate -> 1-octadec-11-enoyl-sn-glycerol 3-phosphate + Triacylglycerol (16:0/18:1(9Z)/18:1(9Z)) in the cytoplasm. phospholipid: diacylglycerol acyltransferase (18:1(9Z)) (EC 2.3.1.158), encoded by maker_Scaffold_112-augustus-gene-0.87. KEGG R05333. Nichols presents the lipid profile of Chlorella vulgaris, and this reaction must be present to achieve the lipid profile. Homology model indicates that this reaction takes place in the cytoplasm. Gene match with C. variabilis Reaction from C. reinhardtii.
- 1,2-Diacyl-sn-glycerol (1-octadecanoyl,2-(9Z)-octadecenoyl, 18:0/18:1(9Z)) + 1-(11Z)-octadecenoyl,2-(9Z)-octadecenoyl-sn-glycerol 3-phosphate -> 1-octadec-11-enoyl-sn-glycerol 3-phosphate + Triacylglycerol (18:0/18:1(9Z)/18:1(9Z)) in the cytoplasm. phospholipid: diacylglycerol acyltransferase (18:1(9Z)) (EC 2.3.1.158), encoded by maker_Scaffold_112-augustus-gene-0.87. KEGG R05333. Nichols presents the lipid profile of Chlorella vulgaris, and this reaction must be present to achieve the lipid profile. Homology model indicates that this reaction takes place in the cytoplasm. Gene match with C. variabilis Reaction from C. reinhardtii.
- 1,2-Diacyl-sn-glycerol (1,2-di-(11Z)-octadecenoyl, 18:1(11Z)/18:1(11Z)) + 1-(11Z)-octadecenoyl,2-(9Z)-octadecenoyl-sn-glycerol 3-phosphate -> 1-octadec-11-enoyl-sn-glycerol 3-phosphate + Triacylglycerol (18:1(11Z)/18:1(11Z)/18:1(9Z)) in the cytoplasm. phospholipid: diacylglycerol acyltransferase (18:1(9Z)) (EC 2.3.1.158), encoded by maker_Scaffold_112-augustus-gene-0.87. KEGG R05333. Nichols presents the lipid profile of Chlorella vulgaris, and this reaction must be present to achieve the lipid profile. Homology model indicates that this reaction takes place in the cytoplasm. Gene match with C. variabilis Reaction from C. reinhardtii.
- 1,2-Diacyl-sn-glycerol (1-(11Z)-octadecenoyl,2-(9Z)-octadecenoyl, 18:1(11Z)/18:1(9Z)) + 1-(11Z)-octadecenoyl,2-(9Z)-octadecenoyl-sn-glycerol 3-phosphate -> 1-octadec-11-enoyl-sn-glycerol 3-phosphate + Triacylglycerol (18:1(11Z)/18:1(9Z)/18:1(9Z)) in the cytoplasm. phospholipid: diacylglycerol acyltransferase (18:1(9Z)) (EC 2.3.1.158), encoded by maker_Scaffold_112-augustus-gene-0.87. KEGG R05333. Nichols presents the lipid profile of Chlorella vulgaris, and this reaction must be present to achieve the lipid profile. Homology model indicates that this reaction takes place in the cytoplasm. Gene match with C. variabilis Reaction from C. reinhardtii.
- 1,2-Diacyl-sn-glycerol (1-(9Z)-octadecenoyl,2-(11Z)-octadecenoyl, 18:1(9Z)/18:1(11Z)) + 1-(11Z)-octadecenoyl,2-(9Z)-octadecenoyl-sn-glycerol 3-phosphate -> 1-octadec-11-enoyl-sn-glycerol 3-phosphate + Triacylglycerol (18:1(9Z)/18:1(11Z)/18:1(9Z)) in the cytoplasm. phospholipid: diacylglycerol acyltransferase (18:1(9Z)) (EC 2.3.1.158), encoded by maker_Scaffold_112-augustus-gene-0.87. KEGG R05333. Nichols presents the lipid profile of Chlorella vulgaris, and this reaction must be present to achieve the lipid profile. Homology model indicates that this reaction takes place in the cytoplasm. Gene match with C. variabilis Reaction from C. reinhardtii.
- H2O + Triacylglycerol (18:1(9Z)/18:1(11Z)/18:1(9Z)) -> 1,2-Diacyl-sn-glycerol (1-(9Z)-octadecenoyl,2-(11Z)-octadecenoyl, 18:1(9Z)/18:1(11Z)) + H+ + octadecenoate (18:1(9Z)) in the cytoplasm. triacylglycerol acylhydrolase (18:1(9Z)/18:1(11Z)/18:1(9Z)) (EC 3.1.1.3), encoded by (maker_Scaffold_256-augustus-gene-0.43) or (maker_Scaffold_327-snap-gene-0.105). KEGG R02250. No references. Homology model and subcellular prediction methods indicate that this reaction takes place in the cytoplasm. Gene matches with C. variabilis and C. reinhardtii. Reaction from C. reinhardtii.
- 1,2-Diacyl-sn-glycerol (1-(9Z)-octadecenoyl,2-(11Z)-octadecenoyl, 18:1(9Z)/18:1(11Z)) + Palmitoyl-CoA (n-C16:0CoA) -> CoA + Triacylglycerol (18:1(9Z)/18:1(11Z)/16:0) in the cytoplasm. acyl-CoA: diacylglycerol acyltransferase (16:0) (EC 2.3.1.20), encoded by genemark_Scaffold_211-abinit-gene-0.14. KEGG R02251.
- H2O + Triacylglycerol (18:1(9Z)/18:1(11Z)/16:0) -> 1,2-Diacyl-sn-glycerol (1-(9Z)-octadecenoyl,2-(11Z)-octadecenoyl, 18:1(9Z)/18:1(11Z)) + H+ + Hexadecanoate (n-C16:0) in the cytoplasm. triacylglycerol acylhydrolase (18:1(9Z)/18:1(11Z)/16:0) (EC 3.1.1.3), encoded by (maker_Scaffold_256-augustus-gene-0.43) or (maker_Scaffold_327-snap-gene-0.105). KEGG R02250. No references. Homology model and subcellular prediction methods indicate that this reaction takes place in the cytoplasm. Gene matches with C. variabilis and C. reinhardtii. Reaction from C. reinhardtii.
- 1,2-Diacyl-sn-glycerol (1-(9Z)-octadecenoyl,2-(11Z)-octadecenoyl, 18:1(9Z)/18:1(11Z)) + octadecanoyl-coa -> CoA + Triacylglycerol (18:1(9Z)/18:1(11Z)/18:0) in the cytoplasm. acyl-CoA: diacylglycerol acyltransferase (18:0) (EC 2.3.1.20), encoded by genemark_Scaffold_211-abinit-gene-0.14. KEGG R02251.
- H2O + Triacylglycerol (18:1(9Z)/18:1(11Z)/18:0) -> 1,2-Diacyl-sn-glycerol (1-(9Z)-octadecenoyl,2-(11Z)-octadecenoyl, 18:1(9Z)/18:1(11Z)) + H+ + octadecanoate (n-C18:0) in the cytoplasm. triacylglycerol acylhydrolase (18:1(9Z)/18:1(11Z)/18:0) (EC 3.1.1.3), encoded by (maker_Scaffold_256-augustus-gene-0.43) or (maker_Scaffold_327-snap-gene-0.105). KEGG R02250. No references. Homology model and subcellular prediction methods indicate that this reaction takes place in the cytoplasm. Gene matches with C. variabilis and C. reinhardtii. Reaction from C. reinhardtii.
- 1,2-Diacyl-sn-glycerol (1-(9Z)-octadecenoyl,2-(11Z)-octadecenoyl, 18:1(9Z)/18:1(11Z)) + (11Z)-octadecenoyl-coa -> CoA + Triacylglycerol (18:1(9Z)/18:1(11Z)/18:1(11Z)) in the cytoplasm. acyl-CoA: diacylglycerol acyltransferase (18:1(11Z)) (EC 2.3.1.20), encoded by genemark_Scaffold_211-abinit-gene-0.14. KEGG R02251.
- H2O + Triacylglycerol (18:1(9Z)/18:1(11Z)/18:1(11Z)) -> 1,2-Diacyl-sn-glycerol (1-(9Z)-octadecenoyl,2-(11Z)-octadecenoyl, 18:1(9Z)/18:1(11Z)) + H+ + octadecenoate (18:1(11Z)) in the cytoplasm. triacylglycerol acylhydrolase (18:1(9Z)/18:1(11Z)/18:1(11Z)) (EC 3.1.1.3), encoded by (maker_Scaffold_256-augustus-gene-0.43) or (maker_Scaffold_327-snap-gene-0.105). KEGG R02250. No references. Homology model and subcellular prediction methods indicate that this reaction takes place in the cytoplasm. Gene matches with C. variabilis and C. reinhardtii. Reaction from C. reinhardtii.
- 1,2-Diacyl-sn-glycerol (1-(9Z)-octadecenoyl,2-(11Z)-octadecenoyl, 18:1(9Z)/18:1(11Z)) + (9Z)-octadecenoyl-coa -> CoA + Triacylglycerol (18:1(9Z)/18:1(11Z)/18:1(9Z)) in the cytoplasm. acyl-CoA: diacylglycerol acyltransferase (18:1(9Z)) (EC 2.3.1.20), encoded by genemark_Scaffold_211-abinit-gene-0.14. KEGG R02251. No references. Homology model indicates that this reaction takes place in the cytoplasm. Gene match with C. variabilis. Reaction from C. reinhardtii.
- 1,2-Diacyl-sn-glycerol (1-(9Z)-octadecenoyl,2-(11Z)-octadecenoyl, 18:1(9Z)/18:1(11Z)) + pinolenyl-coa -> CoA + Triacylglycerol (18:1(9Z)/18:1(11Z)/18:3(5Z,9Z,12Z)) in the cytoplasm. acyl-CoA: diacylglycerol acyltransferase (18:3(5Z,9Z,12Z)) (EC 2.3.1.20), encoded by genemark_Scaffold_211-abinit-gene-0.14. KEGG R02251.
- H2O + Triacylglycerol (18:1(9Z)/18:1(11Z)/18:3(5Z,9Z,12Z)) -> 1,2-Diacyl-sn-glycerol (1-(9Z)-octadecenoyl,2-(11Z)-octadecenoyl, 18:1(9Z)/18:1(11Z)) + H+ + pinolenic acid (18:3(5Z,9Z,12Z)) in the cytoplasm. triacylglycerol acylhydrolase (18:1(9Z)/18:1(11Z)/18:3(5Z,9Z,12Z)) (EC 3.1.1.3), encoded by (maker_Scaffold_256-augustus-gene-0.43) or (maker_Scaffold_327-snap-gene-0.105). KEGG R02250. No references. Homology model and subcellular prediction methods indicate that this reaction takes place in the cytoplasm. Gene matches with C. variabilis and C. reinhardtii. Reaction from C. reinhardtii.
- 1,2-Diacyl-sn-glycerol (1-(9Z)-octadecenoyl,2-(11Z)-octadecenoyl, 18:1(9Z)/18:1(11Z)) + coniferonyl-coa -> CoA + Triacylglycerol (18:1(9Z)/18:1(11Z)/18:4(5Z,9Z,12Z,15Z)) in the cytoplasm. acyl-CoA: diacylglycerol acyltransferase (18:4(5Z,9Z,12Z,15Z)) (EC 2.3.1.20), encoded by genemark_Scaffold_211-abinit-gene-0.14. KEGG R02251.
- H2O + Triacylglycerol (18:1(9Z)/18:1(11Z)/18:4(5Z,9Z,12Z,15Z)) -> 1,2-Diacyl-sn-glycerol (1-(9Z)-octadecenoyl,2-(11Z)-octadecenoyl, 18:1(9Z)/18:1(11Z)) + coniferonic acid (18:4(5Z,9Z,12Z,15Z)) in the cytoplasm. triacylglycerol acylhydrolase (18:1(9Z)/18:1(11Z)/18:4(5Z,9Z,12Z,15Z)) (EC 3.1.1.3), encoded by (maker_Scaffold_256-augustus-gene-0.43) or (maker_Scaffold_327-snap-gene-0.105). KEGG R02250. No references. Homology model and subcellular prediction methods indicate that this reaction takes place in the cytoplasm. Gene matches with C. variabilis and C. reinhardtii. Reaction from C. reinhardtii.
- 1,2-Diacyl-sn-glycerol (1-(9Z)-octadecenoyl,2-(11Z)-octadecenoyl, 18:1(9Z)/18:1(11Z)) + S-Adenosyl-L-methionine -> 5-Methylthioadenosine + diacylglycerolhomoserine (18:1(9Z)/18:1(11Z)) + H+ in the cytoplasm. betaine lipid synthase (3-amino-3-carboxypropyltransferase) (18:1(9Z)/18:1(11Z)), encoded by augustus_masked_Scaffold_79-abinit-gene-0.2. No references. Homology model and subcellular prediction methods indicate that this reaction takes place in the cytoplasm. Gene match with C. variabilis. Reaction from C. reinhardtii.
- 3 S-Adenosyl-L-methionine + diacylglycerolhomoserine (18:1(9Z)/18:1(11Z)) -> 3 S-Adenosyl-L-homocysteine + diacylglyceryl-N,N,N-trimethylhomoserine (18:1(9Z)/18:1(11Z)) + 3 H+ in the cytoplasm. betaine lipid synthase (trimethylase) (18:1(9Z)/18:1(11Z)), encoded by augustus_masked_Scaffold_79-abinit-gene-0.2. No references. Homology model and subcellular prediction methods indicate that this reaction takes place in the cytoplasm. Gene match with C. variabilis. Reaction from C. reinhardtii.
- diacylglyceryl-N,N,N-trimethylhomoserine (18:1(9Z)/18:1(11Z)) + 2 Reduced ferredoxin + 2 H+ + O2 -> diacylglyceryl-N,N,N-trimethylhomoserine (18:2(9Z,12Z)/18:1(11Z)) + 2 Oxidized ferredoxin + 2 H2O in the cytoplasm. oleate desaturase (18:2(9Z,12Z)/18:1(11Z)) (EC 1.14.19.-), encoded by (maker_Scaffold_1346-augustus-gene-0.80) or (maker_Scaffold_89-augustus-gene-0.152). Gurr et al. examine the role of oleate and linoleate desaturase in phospholipid synthesis in Chlorella vulgaris. Homology model indicates that this reaction takes place in the cytoplasm. Gene match with C. variabilis. Reaction from C. reinhardtii.
- diacylglyceryl-N,N,N-trimethylhomoserine (18:2(9Z,12Z)/18:1(11Z)) + 2 Reduced ferredoxin + 2 H+ + O2 -> diacylglyceryl-N,N,N-trimethylhomoserine (18:3(9Z,12Z,15Z)/18:1(11Z)) + 2 Oxidized ferredoxin + 2 H2O in the cytoplasm. linoleate desaturase (18:3(9Z,12Z,15Z)/18:1(11Z)) (EC 1.14.19.-), encoded by (maker_Scaffold_1346-augustus-gene-0.80) or (maker_Scaffold_89-augustus-gene-0.152).
- 1,2-Diacyl-sn-glycerol (1-(9Z)-octadecenoyl,2-(11Z)-octadecenoyl, 18:1(9Z)/18:1(11Z)) + H2O -> H+ + 1-monoacylglycerol (18:1(9Z)) + octadecenoate (18:1(11Z)) in the cytoplasm. 1,2-diacyl-sn-glycerol acylhydrolase (18:1(9Z)/18:1(11Z)) (EC 3.1.1.3), encoded by genemark_Scaffold_1035-abinit-gene-0.23. KEGG R02687. No references. Subcellular prediction methods and homology model indicate that this reaction takes place in the cytoplasm. Gene match with C. variabilis. Reaction from C. reinhardtii.
- H2O + 1-monoacylglycerol (18:1(9Z)) -> Glycerol + H+ + octadecenoate (18:1(9Z)) in the cytoplasm. 1-acylglycerol acylhydrolase (18:1(9Z)) (EC 3.1.1.23), encoded by genemark_Scaffold_335-abinit-gene-0.8. KEGG R01351.
- 1,2-Diacyl-sn-glycerol (1-(9Z)-octadecenoyl,2-(11Z)-octadecenoyl, 18:1(9Z)/18:1(11Z)) + ATP -> ADP + H+ + 1-(9Z)-octadecenoyl,2-(11Z)-octadecenoyl-sn-glycerol 3-phosphate in the cytoplasm. diacylglycerol kinase (18:1(9Z)/18:1(11Z)) (EC 2.7.1.107), encoded by (maker_Scaffold_1614-snap-gene-0.26) or (maker_Scaffold_1527-augustus-gene-0.24). KEGG R02240. No references. Homology model indicates that this reaction takes place in the cytoplasm. Gene match with C. variabilis. Reaction from KEGG
- H2O + 1-(9Z)-octadecenoyl,2-(11Z)-octadecenoyl-sn-glycerol 3-phosphate -> 1,2-Diacyl-sn-glycerol (1-(9Z)-octadecenoyl,2-(11Z)-octadecenoyl, 18:1(9Z)/18:1(11Z)) + Phosphate in the cytoplasm. phosphatidate phosphatase (18:1(9Z)/18:1(11Z)) (EC 3.1.3.4), encoded by (maker_Scaffold_1521-augustus-gene-0.24) or (maker_Scaffold_1571-augustus-gene-0.57). KEGG R02239. No references. Homology model indicates that this reaction takes place in the cytoplasm and chloroplast. Gene match with C. variabilis. Reaction from C. reinhardtii.
- 1,2-Diacyl-sn-glycerol (1-(9Z)-octadecenoyl,2-(11Z)-octadecenoyl, 18:1(9Z)/18:1(11Z)) + 1-(11Z)-octadecenoyl,2-hexadecanoyl-sn-glycerol 3-phosphate -> 1-octadec-11-enoyl-sn-glycerol 3-phosphate + Triacylglycerol (18:1(9Z)/18:1(11Z)/16:0) in the cytoplasm. phospholipid: diacylglycerol acyltransferase (16:0) (EC 2.3.1.158), encoded by maker_Scaffold_112-augustus-gene-0.87. KEGG R05333. Nichols presents the lipid profile of Chlorella vulgaris, and this reaction must be present to achieve the lipid profile. Homology model indicates that this reaction takes place in the cytoplasm. Gene match with C. variabilis Reaction from C. reinhardtii.
- 1,2-Diacyl-sn-glycerol (1-(9Z)-octadecenoyl,2-(11Z)-octadecenoyl, 18:1(9Z)/18:1(11Z)) + 1-(9Z)-octadecenoyl,2-hexadecanoyl-sn-glycerol 3-phosphate -> 1-octadec-9-enoyl-sn-glycerol 3-phosphate + Triacylglycerol (18:1(9Z)/18:1(11Z)/16:0) in the cytoplasm. phospholipid: diacylglycerol acyltransferase (16:0) (EC 2.3.1.158), encoded by maker_Scaffold_112-augustus-gene-0.87. KEGG R05333. Nichols presents the lipid profile of Chlorella vulgaris, and this reaction must be present to achieve the lipid profile. Homology model indicates that this reaction takes place in the cytoplasm. Gene match with C. variabilis Reaction from C. reinhardtii.
- 1-octadec-9-enoyl-sn-glycerol 3-phosphate + Palmitoyl-CoA (n-C16:0CoA) -> CoA + 1-(9Z)-octadecenoyl,2-hexadecanoyl-sn-glycerol 3-phosphate in the cytoplasm. 1-octadec-9-enoyl-sn-glycerol 3-phosphateO-acyltransferase (n-C16:0) (CoA substrate) (EC 2.3.1.51), encoded by maker_Scaffold_3256-snap-gene-0.9. KEGG R02241. No references. Subcellular prediction methods and homology model indicate that this reaction takes place in the cytoplasm and chloroplast. Gene match with C. variabilis. Reaction from C. reinhardtii.
- 1,2-Diacyl-sn-glycerol (1-hexadecanoyl,2-(11Z)-octadecenoyl, 16:0/18:1(11Z)) + 1-(9Z)-octadecenoyl,2-hexadecanoyl-sn-glycerol 3-phosphate -> 1-octadec-9-enoyl-sn-glycerol 3-phosphate + Triacylglycerol (16:0/18:1(11Z)/16:0) in the cytoplasm. phospholipid: diacylglycerol acyltransferase (16:0) (EC 2.3.1.158), encoded by maker_Scaffold_112-augustus-gene-0.87. KEGG R05333. Nichols presents the lipid profile of Chlorella vulgaris, and this reaction must be present to achieve the lipid profile. Homology model indicates that this reaction takes place in the cytoplasm. Gene match with C. variabilis Reaction from C. reinhardtii.
- 1-octadec-9-enoyl-sn-glycerol 3-phosphate + (11Z)-octadecenoyl-coa -> CoA + 1-(9Z)-octadecenoyl,2-(11Z)-octadecenoyl-sn-glycerol 3-phosphate in the cytoplasm. 1-octadec-9-enoyl-sn-glycerol 3-phosphateO-acyltransferase ((11Z)-C18:1) (CoA substrate) (EC 2.3.1.51), encoded by maker_Scaffold_3256-snap-gene-0.9. KEGG R02241. No references. Subcellular prediction methods and homology model indicate that this reaction takes place in the cytoplasm and chloroplast. Gene match with C. variabilis. Reaction from C. reinhardtii.
- 1,2-Diacyl-sn-glycerol (1-hexadecanoyl,2-(11Z)-octadecenoyl, 16:0/18:1(11Z)) + 1-(9Z)-octadecenoyl,2-(11Z)-octadecenoyl-sn-glycerol 3-phosphate -> 1-octadec-9-enoyl-sn-glycerol 3-phosphate + Triacylglycerol (16:0/18:1(11Z)/18:1(11Z)) in the cytoplasm. phospholipid: diacylglycerol acyltransferase (18:1(11Z)) (EC 2.3.1.158), encoded by maker_Scaffold_112-augustus-gene-0.87. KEGG R05333. Nichols presents the lipid profile of Chlorella vulgaris, and this reaction must be present to achieve the lipid profile. Homology model indicates that this reaction takes place in the cytoplasm. Gene match with C. variabilis Reaction from C. reinhardtii.
- 1-octadec-9-enoyl-sn-glycerol 3-phosphate + (9Z)-octadecenoyl-coa -> CoA + 1,2-di-(9Z)-octadecenoyl-sn-glycerol 3-phosphate in the cytoplasm. 1-octadec-9-enoyl-sn-glycerol 3-phosphateO-acyltransferase ((9Z)-C18:1) (CoA substrate) (EC 2.3.1.51), encoded by maker_Scaffold_3256-snap-gene-0.9. KEGG R02241. No references. Subcellular prediction methods and homology model indicate that this reaction takes place in the cytoplasm and chloroplast. Gene match with C. variabilis. Reaction from C. reinhardtii.